# Mannose type O-glycan biosynthesis - Corynebacterium glutamicum MB001
KEGG pathway cgm00515
Organism: Corynebacterium glutamicum MB001 (Prokaryotes > Bacteria > Actinomycetota > Corynebacterium)
Projected from a reference pathway through KEGG orthologs, so not all of it need apply to this organism.
Class: Metabolism > Glycan biosynthesis and metabolism

Biosynthesis of mammalian O-mannosyl glycans is initiated by the transfer of mannose from mannose-P-Dol to serine or threonine residue, followed by extensions with N-acetylglucosamine (GlcNAc) and galactose (Gal) to generate core M1, M2 and M3 glycans. Core M1 and M2 glycans can then be further attached by fucose residues, sialic acid terminals and sulfatded glucuroinc acid terminals. Core M3 glycan is involved in the synthesis of alpha-dystroglycan, a heavily glycosylated protein found in muscle and brain tissues. Core M3 glycan contains a tandem repeat of ribitol 5-phosphate (Rbo5P) and -alpha3-GlcA-beta3-Xyl- repeating structures. Defects of genes encoding core glycans and modified core M3 glycans are associated with various congenital diseases, such as muscular dystrophies caused by reduced O-mannosylation of alpha-dystroglycan in skeletal muscles.

## Reactions
* Dolichyl phosphate D-mannose + [Protein]-L-serine => (Man)1 (Ser/Thr)1. Dolichyl phosphate D-mannose + [Protein]-L-serine <=> Dolichyl phosphate + G13027 (R07620, EC 2.4.1.109). Catalysed by dolichyl-phosphate-mannose-protein mannosyltransferase: pmt (cgp_1014).
